A KEGG organism pathway
Organism: Aggregatibacter actinomycetemcomitans NUM4039 (Prokaryotes > Bacteria > other Gammaproteobacteria > Aggregatibacter)
Derived from the reference map by orthology, which does not show that the pathway is active here.

## Genes
AANUM_0993: heat shock protein 90 [K04079]
AANUM_t002: tRNA-Met [K14230]
AANUM_t035: tRNA-Met [K14230]
AANUM_2249: chaperone protein DnaK [K04043]
AANUM_0213: chaperonin GroL [K04077; EC 5.6.1.7]

Name of this pathway: Integrated stress response (ISR) signaling pathway - Aggregatibacter actinomycetemcomitans NUM4039
KEGG pathway aacn04156
Class: Cellular Processes > Cell growth and death
